Pathway: Biosynthesis of secondary metabolites - Paracoccus denitrificans (part 1 of 3)
KEGG pathway pde01110
Organism: Paracoccus denitrificans (Prokaryotes > Bacteria > Alphaproteobacteria > Paracoccus)
Projected from a reference pathway through KEGG orthologs, so not all of it need apply to this organism.
Class: Pathway map

[Valine/isoleucine biosynthesis, pyruvate => valine / 2-oxobutanoate => isoleucine (module M00019, complete in this genome)]
1. Pyruvate <=> (S)-2-Acetolactate. (S)-2-Acetolactate + CO2 <=> 2 Pyruvate (R00226, EC 2.2.1.6). Catalysed by acetolactate synthase I/II/III large subunit: Pden_0633, Pden_1092, Pden_2169, Pden_3275, Pden_4594, Pden_4942; acetolactate synthase I/III small subunit: Pden_2170.
2. (S)-2-Acetolactate <=> 3-Hydroxy-3-methyl-2-oxobutanoic acid (R05071, EC 1.1.1.86). Catalysed by ketol-acid reductoisomerase: Pden_1760.
3. 3-Hydroxy-3-methyl-2-oxobutanoic acid <=> (R)-2,3-Dihydroxy-3-methylbutanoate. (R)-2,3-Dihydroxy-3-methylbutanoate + NADP+ <=> 3-Hydroxy-3-methyl-2-oxobutanoic acid + NADPH + H+ (R04440, EC 1.1.1.86). Catalysed by ketol-acid reductoisomerase: Pden_1760.
- Alternative to steps 2-3: (S)-2-Acetolactate => (R)-2,3-Dihydroxy-3-methylbutanoate. (R)-2,3-Dihydroxy-3-methylbutanoate + NADP+ <=> (S)-2-Acetolactate + NADPH + H+ (R04439, EC 1.1.1.86). Catalysed by ketol-acid reductoisomerase: Pden_1760.
4. (R)-2,3-Dihydroxy-3-methylbutanoate <=> 3-Methyl-2-oxobutanoic acid. (R)-2,3-Dihydroxy-3-methylbutanoate <=> 3-Methyl-2-oxobutanoic acid + H2O (R04441, EC 4.2.1.9). Catalysed by dihydroxy-acid dehydratase: Pden_1984, Pden_2933.
5. 3-Methyl-2-oxobutanoic acid <=> L-Valine. L-Valine + 2-Oxoglutarate <=> 3-Methyl-2-oxobutanoic acid + L-Glutamate (R01214, EC 2.6.1.42). Catalysed by branched-chain amino acid aminotransferase: Pden_1464, Pden_2602.
6. New starting compound: 2-Oxobutanoate <=> (S)-2-Aceto-2-hydroxybutanoate. Pyruvate + 2-Oxobutanoate <=> (S)-2-Aceto-2-hydroxybutanoate + CO2 (R08648, EC 2.2.1.6). Catalysed by acetolactate synthase I/II/III large subunit: Pden_0633, Pden_1092, Pden_2169, Pden_3275, Pden_4594, Pden_4942; acetolactate synthase I/III small subunit: Pden_2170.
7. (S)-2-Aceto-2-hydroxybutanoate <=> (R)-3-Hydroxy-3-methyl-2-oxopentanoate (R05069, EC 1.1.1.86). Catalysed by ketol-acid reductoisomerase: Pden_1760.
8. (R)-3-Hydroxy-3-methyl-2-oxopentanoate <=> (R)-2,3-Dihydroxy-3-methylpentanoate. (R)-2,3-Dihydroxy-3-methylpentanoate + NADP+ <=> (R)-3-Hydroxy-3-methyl-2-oxopentanoate + NADPH + H+ (R05068, EC 1.1.1.86). Catalysed by ketol-acid reductoisomerase: Pden_1760.
9. (R)-2,3-Dihydroxy-3-methylpentanoate <=> (S)-3-Methyl-2-oxopentanoic acid. (R)-2,3-Dihydroxy-3-methylpentanoate <=> (S)-3-Methyl-2-oxopentanoic acid + H2O (R05070, EC 4.2.1.9). Catalysed by dihydroxy-acid dehydratase: Pden_1984, Pden_2933.
10. (S)-3-Methyl-2-oxopentanoic acid <=> L-Isoleucine. L-Isoleucine + 2-Oxoglutarate <=> (S)-3-Methyl-2-oxopentanoic acid + L-Glutamate (R02199, EC 2.6.1.42). Catalysed by branched-chain amino acid aminotransferase: Pden_1464, Pden_2602.

[Shikimate pathway, phosphoenolpyruvate + erythrose-4P => chorismate (module M00022, complete in this genome)]
1. Phosphoenolpyruvate + D-Erythrose 4-phosphate <=> 2-Dehydro-3-deoxy-D-arabino-heptonate 7-phosphate. Phosphoenolpyruvate + D-Erythrose 4-phosphate + H2O <=> 2-Dehydro-3-deoxy-D-arabino-heptonate 7-phosphate + Orthophosphate (R01826, EC 2.5.1.54). Catalysed by 3-deoxy-7-phosphoheptulonate synthase: Pden_3934, Pden_4791.
2. 2-Dehydro-3-deoxy-D-arabino-heptonate 7-phosphate <=> 3-Dehydroquinate. 2-Dehydro-3-deoxy-D-arabino-heptonate 7-phosphate <=> 3-Dehydroquinate + Orthophosphate (R03083, EC 4.2.3.4). Catalysed by 3-dehydroquinate synthase: Pden_1283.
3. 3-Dehydroquinate <=> 3-Dehydroshikimate. 3-Dehydroquinate <=> 3-Dehydroshikimate + H2O (R03084, EC 4.2.1.10). Catalysed by 3-dehydroquinate dehydratase II: Pden_0045.
4. 3-Dehydroshikimate <=> Shikimate. Shikimate + NADP+ <=> 3-Dehydroshikimate + NADPH + H+ (R02413, EC 1.1.1.25). Catalysed by shikimate dehydrogenase: Pden_2813.
5. Shikimate <=> Shikimate 3-phosphate. ATP + Shikimate <=> ADP + Shikimate 3-phosphate (R02412, EC 2.7.1.71). Catalysed by shikimate kinase: Pden_1282.
6. Shikimate 3-phosphate <=> 5-O-(1-Carboxyvinyl)-3-phosphoshikimate. Phosphoenolpyruvate + Shikimate 3-phosphate <=> Orthophosphate + 5-O-(1-Carboxyvinyl)-3-phosphoshikimate (R03460, EC 2.5.1.19). Catalysed by 3-phosphoshikimate 1-carboxyvinyltransferase: Pden_2226.
7. 5-O-(1-Carboxyvinyl)-3-phosphoshikimate <=> Chorismate. 5-O-(1-Carboxyvinyl)-3-phosphoshikimate <=> Chorismate + Orthophosphate (R01714, EC 4.2.3.5). Catalysed by chorismate synthase: Pden_4332.

[Tryptophan biosynthesis, chorismate => tryptophan (module M00023, complete in this genome)]
1. Chorismate <=> Anthranilate. Chorismate + Ammonia <=> Anthranilate + Pyruvate + H2O (R00985, EC 4.1.3.27). Catalysed by anthranilate synthase component I: Pden_2132; anthranilate synthase component II: Pden_2136. Alternatively: Chorismate + L-Glutamine <=> Anthranilate + Pyruvate + L-Glutamate (R00986, EC 4.1.3.27). Catalysed by anthranilate synthase component I: Pden_2132; anthranilate synthase component II: Pden_2136.
2. Anthranilate <=> N-(5-Phospho-D-ribosyl)anthranilate. N-(5-Phospho-D-ribosyl)anthranilate + Diphosphate <=> Anthranilate + 5-Phospho-alpha-D-ribose 1-diphosphate (R01073, EC 2.4.2.18). Catalysed by anthranilate phosphoribosyltransferase: Pden_2137.
3. N-(5-Phospho-D-ribosyl)anthranilate <=> 1-(2-Carboxyphenylamino)-1-deoxy-D-ribulose 5-phosphate (R03509, EC 5.3.1.24). Catalysed by phosphoribosylanthranilate isomerase: Pden_3789.
4. 1-(2-Carboxyphenylamino)-1-deoxy-D-ribulose 5-phosphate <=> Indoleglycerol phosphate. 1-(2-Carboxyphenylamino)-1-deoxy-D-ribulose 5-phosphate <=> Indoleglycerol phosphate + CO2 + H2O (R03508, EC 4.1.1.48). Catalysed by indole-3-glycerol phosphate synthase: Pden_2139.
5. Indoleglycerol phosphate <=> L-Tryptophan. L-Serine + Indoleglycerol phosphate <=> L-Tryptophan + D-Glyceraldehyde 3-phosphate + H2O (R02722, EC 4.2.1.20). Catalysed by tryptophan synthase alpha chain: Pden_0333; tryptophan synthase beta chain: Pden_3791.

[Glyoxylate cycle (module M00012, complete in this genome)]
1. Acetyl-CoA + Oxaloacetate <=> Citrate. Citrate + CoA <=> Acetyl-CoA + H2O + Oxaloacetate (R00351, EC 2.3.3.1, 2.3.3.5). Catalysed by citrate synthase: Pden_3716; 2-methylcitrate synthase: Pden_1347.
2. Citrate <=> cis-Aconitate. Citrate <=> cis-Aconitate + H2O (R01325, EC 4.2.1.3). Catalysed by aconitate hydratase: Pden_3071, Pden_4301; aconitate hydratase 2 / 2-methylisocitrate dehydratase: Pden_4567.
3. cis-Aconitate <=> Isocitrate. Isocitrate <=> cis-Aconitate + H2O (R01900, EC 4.2.1.3). Catalysed by aconitate hydratase: Pden_3071, Pden_4301; aconitate hydratase 2 / 2-methylisocitrate dehydratase: Pden_4567.
4. Isocitrate <=> Glyoxylate. Isocitrate <=> Succinate + Glyoxylate (R00479, EC 4.1.3.1). Catalysed by isocitrate/methylisocitrate lyase: Pden_1363.
5. Acetyl-CoA + Glyoxylate <=> (S)-Malate. (S)-Malate + CoA <=> Acetyl-CoA + H2O + Glyoxylate (R00472, EC 2.3.3.9). Catalysed by malate synthase: Pden_1364, Pden_4051.
6. (S)-Malate <=> Oxaloacetate. (S)-Malate + NAD+ <=> Oxaloacetate + NADH + H+ (R00342, EC 1.1.1.37). Catalysed by malate dehydrogenase: Pden_0561.

[Leucine biosynthesis, 2-oxoisovalerate => 2-oxoisocaproate (module M00432, complete in this genome)]
1. 3-Methyl-2-oxobutanoic acid + Acetyl-CoA <=> alpha-Isopropylmalate. alpha-Isopropylmalate + CoA <=> Acetyl-CoA + 3-Methyl-2-oxobutanoic acid + H2O (R01213, EC 2.3.3.13). Catalysed by 2-isopropylmalate synthase: Pden_4030, Pden_4062.
2. alpha-Isopropylmalate <=> (2R,3S)-3-Isopropylmalate. alpha-Isopropylmalate <=> 2-Isopropylmaleate + H2O (R03968, EC 4.2.1.33). Catalysed by 3-isopropylmalate/(R)-2-methylmalate dehydratase large subunit: Pden_2520; 3-isopropylmalate/(R)-2-methylmalate dehydratase small subunit: Pden_2522. Then: (2R,3S)-3-Isopropylmalate <=> 2-Isopropylmaleate + H2O (R04001, EC 4.2.1.33). Catalysed by 3-isopropylmalate/(R)-2-methylmalate dehydratase large subunit: Pden_2520; 3-isopropylmalate/(R)-2-methylmalate dehydratase small subunit: Pden_2522.
3. (2R,3S)-3-Isopropylmalate => 4-Methyl-2-oxopentanoate. (2R,3S)-3-Isopropylmalate + NAD+ <=> (2S)-2-Isopropyl-3-oxosuccinate + NADH + H+ (R04426, EC 1.1.1.85). Catalysed by 3-isopropylmalate dehydrogenase: Pden_0440. Then: 4-Methyl-2-oxopentanoate + CO2 <=> (2S)-2-Isopropyl-3-oxosuccinate (R01652). Non-enzymatic.

[dTDP-L-Rha biosynthesis, Glc-1P => dTDP-L-Rha (module M00793, complete in this genome)]
1. D-Glucose 1-phosphate <=> dTDP-glucose. dTTP + D-Glucose 1-phosphate <=> Diphosphate + dTDP-glucose (R02328, EC 2.7.7.24). Catalysed by glucose-1-phosphate thymidylyltransferase: Pden_2119.
2. dTDP-glucose <=> dTDP-4-oxo-6-deoxy-D-glucose. dTDP-glucose <=> dTDP-4-oxo-6-deoxy-D-glucose + H2O (R06513, EC 4.2.1.46). Catalysed by dTDP-glucose 4,6-dehydratase: Pden_2121.
3. dTDP-4-oxo-6-deoxy-D-glucose <=> dTDP-4-dehydro-beta-L-rhamnose (R06514, EC 5.1.3.13). Catalysed by dTDP-4-dehydrorhamnose 3,5-epimerase: Pden_2122.
4. dTDP-4-dehydro-beta-L-rhamnose <=> dTDP-L-rhamnose. dTDP-L-rhamnose + NADP+ <=> dTDP-4-dehydro-beta-L-rhamnose + NADPH + H+ (R02777, EC 1.1.1.133). Catalysed by dTDP-4-dehydrorhamnose reductase: Pden_2120.

[Cysteine biosynthesis, serine => cysteine (module M00021, complete in this genome)]
1. L-Serine <=> O-Acetyl-L-serine. L-Serine + Acetyl-CoA <=> O-Acetyl-L-serine + CoA (R00586, EC 2.3.1.30). Catalysed by serine O-acetyltransferase: Pden_1293, Pden_2885, Pden_5016.
2. O-Acetyl-L-serine + Hydrogen sulfide <=> L-Cysteine. O-Acetyl-L-serine + Hydrogen sulfide <=> L-Cysteine + Acetate (R00897, EC 2.5.1.47). Catalysed by cysteine synthase: Pden_3861.

[Photorespiration (module M00532, partly present)]
1. D-Ribulose 1,5-bisphosphate <=> 2-Phosphoglycolate + 3-Phospho-D-glycerate. D-Ribulose 1,5-bisphosphate + Oxygen <=> 3-Phospho-D-glycerate + 2-Phosphoglycolate (R03140, EC 4.1.1.39). Catalysed by ribulose-bisphosphate carboxylase large chain: Pden_1699; ribulose-bisphosphate carboxylase small chain: Pden_1700.
2. 2-Phosphoglycolate <=> Glycolate. 2-Phosphoglycolate + H2O <=> Glycolate + Orthophosphate (R01334, EC 3.1.3.18). Catalysed by phosphoglycolate phosphatase: Pden_0617, Pden_0791, Pden_4023.
3. Glycolate + Oxygen <=> Glyoxylate + Hydrogen peroxide (R00475, EC 1.1.3.15). Catalysed by glycolate dehydrogenase FAD-linked subunit: Pden_4399; glycolate dehydrogenase FAD-binding subunit: Pden_4398; glycolate dehydrogenase iron-sulfur subunit: Pden_4397.
4. Hydrogen peroxide <=> Oxygen. 2 Hydrogen peroxide <=> Oxygen + 2 H2O (R00009, EC 1.11.1.6). Catalysed by catalase: Pden_4611.
5. From the product of step 3: Glyoxylate + L-Glutamate <=> 2-Oxoglutarate + Glycine. Glycine + 2-Oxoglutarate <=> Glyoxylate + L-Glutamate (R00372, EC 2.6.1.44, 2.6.1.-). Catalysed by alanine-glyoxylate transaminase / serine-glyoxylate transaminase / serine-pyruvate transaminase: Pden_0729, Pden_3921; 2-aminoadipate transaminase: Pden_4380.
- Alternative to step 5: Glyoxylate => Glycine. L-Alanine + Glyoxylate <=> Pyruvate + Glycine (R00369, EC 2.6.1.44, 2.6.1.-). Catalysed by alanine-glyoxylate transaminase / serine-glyoxylate transaminase / serine-pyruvate transaminase: Pden_0729, Pden_3921; 2-aminoadipate transaminase: Pden_4380.
6. Glycine <=> L-Serine. 5,10-Methylenetetrahydrofolate + Glycine + H2O <=> Tetrahydrofolate + L-Serine (R00945, EC 2.1.2.1). Catalysed by glycine hydroxymethyltransferase: Pden_0920.
7. L-Serine + Glyoxylate <=> Hydroxypyruvate + Glycine (R00588, EC 2.6.1.45). Catalysed by alanine-glyoxylate transaminase / serine-glyoxylate transaminase / serine-pyruvate transaminase: Pden_0729, Pden_3921.
8. Hydroxypyruvate <=> D-Glycerate. D-Glycerate + NAD+ <=> Hydroxypyruvate + NADH + H+ (R01388, EC 1.1.1.26, 1.1.1.81). Catalysed by glyoxylate reductase: Pden_1941; glyoxylate/hydroxypyruvate reductase: Pden_4037, Pden_4963. Alternatively: D-Glycerate + NADP+ <=> Hydroxypyruvate + NADPH + H+ (R01392, EC 1.1.1.79, 1.1.1.81). Catalysed by glyoxylate/hydroxypyruvate reductase: Pden_4037, Pden_4963.
9. D-Glycerate <=> 3-Phospho-D-glycerate. Reaction R01514. No gene is listed for this step.
10. From the product of step 7: Glycine <=> Ammonia. Glycine + Tetrahydrofolate + NAD+ <=> 5,10-Methylenetetrahydrofolate + Ammonia + CO2 + NADH + H+ (R01221, EC 1.4.1.27). Catalysed by glycine cleavage system P protein (glycine dehydrogenase): Pden_2346; dihydrolipoyl dehydrogenase: Pden_0551, Pden_0611, Pden_4760; glycine cleavage system T protein (aminomethyltransferase): Pden_2348; glycine cleavage system H protein: Pden_2347.

[Histidine biosynthesis, PRPP => histidine (module M00026, partly present)]
1. 5-Phospho-alpha-D-ribose 1-diphosphate <=> 1-(5-Phospho-D-ribosyl)-ATP. 1-(5-Phospho-D-ribosyl)-ATP + Diphosphate <=> ATP + 5-Phospho-alpha-D-ribose 1-diphosphate (R01071, EC 2.4.2.17). Catalysed by ATP phosphoribosyltransferase: Pden_1923; ATP phosphoribosyltransferase regulatory subunit: Pden_1924.
2. 1-(5-Phospho-D-ribosyl)-ATP <=> Phosphoribosyl-AMP. 1-(5-Phospho-D-ribosyl)-ATP + H2O <=> Phosphoribosyl-AMP + Diphosphate (R04035, EC 3.6.1.31). Catalysed by phosphoribosyl-ATP pyrophosphohydrolase: Pden_1888.
3. Phosphoribosyl-AMP <=> 5-(5-Phospho-D-ribosylaminoformimino)-1-(5-phosphoribosyl)-imidazole-4-carboxamide. Phosphoribosyl-AMP + H2O <=> 5-(5-Phospho-D-ribosylaminoformimino)-1-(5-phosphoribosyl)-imidazole-4-carboxamide (R04037, EC 3.5.4.19). Catalysed by phosphoribosyl-AMP cyclohydrolase: Pden_1336, Pden_4080.
4. 5-(5-Phospho-D-ribosylaminoformimino)-1-(5-phosphoribosyl)-imidazole-4-carboxamide <=> N-(5'-Phospho-D-1'-ribulosylformimino)-5-amino-1-(5''-phospho-D-ribosyl)-4-imidazolecarboxamide (R04640, EC 5.3.1.16). Catalysed by phosphoribosylformimino-5-aminoimidazole carboxamide ribotide isomerase: Pden_1886.
5. N-(5'-Phospho-D-1'-ribulosylformimino)-5-amino-1-(5''-phospho-D-ribosyl)-4-imidazolecarboxamide <=> D-erythro-1-(Imidazol-4-yl)glycerol 3-phosphate. N-(5'-Phospho-D-1'-ribulosylformimino)-5-amino-1-(5''-phospho-D-ribosyl)-4-imidazolecarboxamide + L-Glutamine <=> D-erythro-1-(Imidazol-4-yl)glycerol 3-phosphate + 1-(5'-Phosphoribosyl)-5-amino-4-imidazolecarboxamide + L-Glutamate (R04558, EC 4.3.2.10). Catalysed by imidazole glycerol-phosphate synthase subunit HisF: Pden_1887; imidazole glycerol-phosphate synthase subunit HisH: Pden_1884.
6. D-erythro-1-(Imidazol-4-yl)glycerol 3-phosphate <=> 3-(Imidazol-4-yl)-2-oxopropyl phosphate. D-erythro-1-(Imidazol-4-yl)glycerol 3-phosphate <=> 3-(Imidazol-4-yl)-2-oxopropyl phosphate + H2O (R03457, EC 4.2.1.19). Catalysed by imidazoleglycerol-phosphate dehydratase: Pden_1883.
7. 3-(Imidazol-4-yl)-2-oxopropyl phosphate <=> L-Histidinol phosphate. L-Histidinol phosphate + 2-Oxoglutarate <=> 3-(Imidazol-4-yl)-2-oxopropyl phosphate + L-Glutamate (R03243, EC 2.6.1.9). Catalysed by histidinol-phosphate aminotransferase: Pden_0652, Pden_1409.
8. L-Histidinol phosphate <=> L-Histidinol. Reaction R03013. No gene is listed for this step.
9. L-Histidinol <=> L-Histidinal. L-Histidinol + NAD+ <=> L-Histidinal + NADH + H+ (R03012, EC 1.1.1.23). Catalysed by histidinol dehydrogenase: Pden_1959.
10. L-Histidinal <=> L-Histidine. L-Histidinal + H2O + NAD+ <=> L-Histidine + NADH + H+ (R01163, EC 1.1.1.23). Catalysed by histidinol dehydrogenase: Pden_1959.

[Riboflavin biosynthesis, plants and bacteria, GTP => riboflavin/FMN/FAD (module M00125, partly present)]
1. GTP <=> 2,5-Diamino-6-(5-phospho-D-ribosylamino)pyrimidin-4(3H)-one. GTP + 4 H2O <=> Formate + 2,5-Diamino-6-(5-phospho-D-ribosylamino)pyrimidin-4(3H)-one + 2 Orthophosphate (R00425, EC 3.5.4.25). Catalysed by GTP cyclohydrolase II: Pden_2375; 3,4-dihydroxy 2-butanone 4-phosphate synthase / GTP cyclohydrolase II: Pden_0204, Pden_1555.
2. 2,5-Diamino-6-(5-phospho-D-ribosylamino)pyrimidin-4(3H)-one <=> 5-Amino-6-(5'-phosphoribosylamino)uracil. 2,5-Diamino-6-(5-phospho-D-ribosylamino)pyrimidin-4(3H)-one + H2O <=> 5-Amino-6-(5'-phosphoribosylamino)uracil + Ammonia (R03459, EC 3.5.4.26). Catalysed by diaminohydroxyphosphoribosylaminopyrimidine deaminase / 5-amino-6-(5-phosphoribosylamino)uracil reductase: Pden_1561.
3. 5-Amino-6-(5'-phosphoribosylamino)uracil <=> 5-Amino-6-(5'-phospho-D-ribitylamino)uracil. 5-Amino-6-(5'-phospho-D-ribitylamino)uracil + NADP+ <=> 5-Amino-6-(5'-phosphoribosylamino)uracil + NADPH + H+ (R03458, EC 1.1.1.193). Catalysed by diaminohydroxyphosphoribosylaminopyrimidine deaminase / 5-amino-6-(5-phosphoribosylamino)uracil reductase: Pden_1561.
4. 5-Amino-6-(5'-phospho-D-ribitylamino)uracil <=> 5-Amino-6-(1-D-ribitylamino)uracil. Reaction R07280. No gene is listed for this step.
5. New starting compound: D-Ribulose 5-phosphate <=> L-3,4-Dihydroxybutan-2-one 4-phosphate. D-Ribulose 5-phosphate <=> L-3,4-Dihydroxybutan-2-one 4-phosphate + Formate (R07281, EC 4.1.99.12). Catalysed by 3,4-dihydroxy 2-butanone 4-phosphate synthase: Pden_0204; 3,4-dihydroxy 2-butanone 4-phosphate synthase / GTP cyclohydrolase II: Pden_0204, Pden_1555.
6. 5-Amino-6-(1-D-ribitylamino)uracil + L-3,4-Dihydroxybutan-2-one 4-phosphate <=> 6,7-Dimethyl-8-(D-ribityl)lumazine. 5-Amino-6-(1-D-ribitylamino)uracil + L-3,4-Dihydroxybutan-2-one 4-phosphate <=> 6,7-Dimethyl-8-(D-ribityl)lumazine + 2 H2O + Orthophosphate (R04457, EC 2.5.1.78). Catalysed by 6,7-dimethyl-8-ribityllumazine synthase: Pden_1554, Pden_4679.
7. 6,7-Dimethyl-8-(D-ribityl)lumazine <=> Riboflavin. 2 6,7-Dimethyl-8-(D-ribityl)lumazine <=> Riboflavin + 5-Amino-6-(1-D-ribitylamino)uracil (R00066, EC 2.5.1.9). Catalysed by riboflavin synthase: Pden_1557.
8. Riboflavin <=> FMN. ATP + Riboflavin <=> ADP + FMN (R00549, EC 2.7.1.26). Catalysed by riboflavin kinase / FMN adenylyltransferase: Pden_3662.
9. FMN <=> FAD. ATP + FMN <=> Diphosphate + FAD (R00161, EC 2.7.7.2). Catalysed by riboflavin kinase / FMN adenylyltransferase: Pden_3662.

[Heme biosynthesis, plants and bacteria, glutamate => heme (module M00121, partly present)]
1. L-Glutamate <=> L-Glutamyl-tRNA(Glu). tRNA(Glu) + L-Glutamate + ATP <=> L-Glutamyl-tRNA(Glu) + Diphosphate + AMP (R05578, EC 6.1.1.17). Catalysed by glutamyl-tRNA synthetase: Pden_0884, Pden_3717.
2. L-Glutamyl-tRNA(Glu) <=> (S)-4-Amino-5-oxopentanoate. Reaction R04109. No gene is listed for this step.
3. (S)-4-Amino-5-oxopentanoate <=> 5-Aminolevulinate. Reaction R02272. No gene is listed for this step.
4. 5-Aminolevulinate <=> Porphobilinogen. 2 5-Aminolevulinate <=> Porphobilinogen + 2 H2O (R00036, EC 4.2.1.24). Catalysed by porphobilinogen synthase: Pden_3809.
5. Porphobilinogen <=> Hydroxymethylbilane. 4 Porphobilinogen + H2O <=> Hydroxymethylbilane + 4 Ammonia (R00084, EC 2.5.1.61). Catalysed by hydroxymethylbilane synthase: Pden_3630.
6. Hydroxymethylbilane <=> Uroporphyrinogen III. Hydroxymethylbilane <=> Uroporphyrinogen III + H2O (R03165, EC 4.2.1.75). Catalysed by uroporphyrinogen-III synthase: Pden_1997.
7. Uroporphyrinogen III <=> Coproporphyrinogen III. Uroporphyrinogen III <=> Coproporphyrinogen III + 4 CO2 (R03197, EC 4.1.1.37). Catalysed by uroporphyrinogen decarboxylase: Pden_3629.
8. Coproporphyrinogen III <=> Protoporphyrinogen IX. Coproporphyrinogen III + Oxygen <=> Protoporphyrinogen IX + 2 CO2 + 2 H2O (R03220, EC 1.3.3.3). Catalysed by coproporphyrinogen III oxidase: Pden_1752. Alternatively: Coproporphyrinogen III + 2 S-Adenosyl-L-methionine <=> Protoporphyrinogen IX + 2 CO2 + 2 L-Methionine + 2 5'-Deoxyadenosine (R06895, EC 1.3.98.3). Catalysed by oxygen-independent coproporphyrinogen III oxidase: Pden_1851.
9. Protoporphyrinogen IX => Protoporphyrin. Protoporphyrinogen IX + 3 Acceptor <=> Protoporphyrin + 3 Reduced acceptor (R12605, EC 1.3.99.-). Catalysed by protoporphyrinogen IX oxidase: Pden_0001.
10. Protoporphyrin <=> Heme. Protoporphyrin + Fe2+ <=> Heme + 2 H+ (R00310, EC 4.98.1.1). Catalysed by protoporphyrin/coproporphyrin ferrochelatase: Pden_2583.

[C5 isoprenoid biosynthesis, non-mevalonate pathway (module M00096, partly present)]
1. D-Glyceraldehyde 3-phosphate + Pyruvate <=> 1-Deoxy-D-xylulose 5-phosphate. Pyruvate + D-Glyceraldehyde 3-phosphate <=> 1-Deoxy-D-xylulose 5-phosphate + CO2 (R05636, EC 2.2.1.7). Catalysed by 1-deoxy-D-xylulose-5-phosphate synthase: Pden_0400.
2. 1-Deoxy-D-xylulose 5-phosphate <=> 2-C-Methyl-D-erythritol 4-phosphate. 2-C-Methyl-D-erythritol 4-phosphate + NADP+ <=> 1-Deoxy-D-xylulose 5-phosphate + NADPH + H+ (R05688, EC 1.1.1.267). Catalysed by 1-deoxy-D-xylulose-5-phosphate reductoisomerase: Pden_3997.
3. 2-C-Methyl-D-erythritol 4-phosphate <=> 4-(Cytidine 5'-diphospho)-2-C-methyl-D-erythritol. 2-C-Methyl-D-erythritol 4-phosphate + CTP <=> 4-(Cytidine 5'-diphospho)-2-C-methyl-D-erythritol + Diphosphate (R05633, EC 2.7.7.60). Catalysed by 2-C-methyl-D-erythritol 4-phosphate cytidylyltransferase / 2-C-methyl-D-erythritol 2,4-cyclodiphosphate synthase: Pden_3667.
4. 4-(Cytidine 5'-diphospho)-2-C-methyl-D-erythritol <=> 2-Phospho-4-(cytidine 5'-diphospho)-2-C-methyl-D-erythritol. 4-(Cytidine 5'-diphospho)-2-C-methyl-D-erythritol + ATP <=> 2-Phospho-4-(cytidine 5'-diphospho)-2-C-methyl-D-erythritol + ADP (R05634, EC 2.7.1.148). Catalysed by 4-diphosphocytidyl-2-C-methyl-D-erythritol kinase: Pden_0423.
5. 2-Phospho-4-(cytidine 5'-diphospho)-2-C-methyl-D-erythritol <=> 2-C-Methyl-D-erythritol 2,4-cyclodiphosphate. 2-Phospho-4-(cytidine 5'-diphospho)-2-C-methyl-D-erythritol <=> 2-C-Methyl-D-erythritol 2,4-cyclodiphosphate + CMP (R05637, EC 4.6.1.12). Catalysed by 2-C-methyl-D-erythritol 4-phosphate cytidylyltransferase / 2-C-methyl-D-erythritol 2,4-cyclodiphosphate synthase: Pden_3667.
6. 2-C-Methyl-D-erythritol 2,4-cyclodiphosphate <=> 1-Hydroxy-2-methyl-2-butenyl 4-diphosphate. 2-C-Methyl-D-erythritol 2,4-cyclodiphosphate + 2 Reduced ferredoxin <=> 1-Hydroxy-2-methyl-2-butenyl 4-diphosphate + H2O + 2 Oxidized ferredoxin (R08689, EC 1.17.7.1). Catalysed by (E)-4-hydroxy-3-methylbut-2-enyl-diphosphate synthase: Pden_1820. Alternatively: 1-Hydroxy-2-methyl-2-butenyl 4-diphosphate + H2O + Oxidized flavodoxin <=> 2-C-Methyl-D-erythritol 2,4-cyclodiphosphate + Reduced flavodoxin (R10859, EC 1.17.7.3). Catalysed by (E)-4-hydroxy-3-methylbut-2-enyl-diphosphate synthase: Pden_1820.
7. 1-Hydroxy-2-methyl-2-butenyl 4-diphosphate <=> Isopentenyl diphosphate. 1-Hydroxy-2-methyl-2-butenyl 4-diphosphate + 2 Reduced ferredoxin + 2 H+ <=> Isopentenyl diphosphate + 2 Oxidized ferredoxin + H2O (R05884, EC 1.17.7.4). Catalysed by 4-hydroxy-3-methylbut-2-en-1-yl diphosphate reductase: Pden_3619.
8. Isopentenyl diphosphate <=> Dimethylallyl diphosphate. Reaction R01123. No gene is listed for this step.

[Lysine biosynthesis, DAP aminotransferase pathway, aspartate => lysine (module M00527, partly present)]
1. L-Aspartate <=> 4-Phospho-L-aspartate. ATP + L-Aspartate <=> ADP + 4-Phospho-L-aspartate (R00480, EC 2.7.2.4). Catalysed by aspartate kinase: Pden_0862.
2. 4-Phospho-L-aspartate <=> L-Aspartate 4-semialdehyde. L-Aspartate 4-semialdehyde + Orthophosphate + NADP+ <=> 4-Phospho-L-aspartate + NADPH + H+ (R02291, EC 1.2.1.11). Catalysed by aspartate-semialdehyde dehydrogenase: Pden_2775.
3. L-Aspartate 4-semialdehyde <=> (2S,4S)-4-Hydroxy-2,3,4,5-tetrahydrodipicolinate. L-Aspartate 4-semialdehyde + Pyruvate <=> (2S,4S)-4-Hydroxy-2,3,4,5-tetrahydrodipicolinate + H2O (R10147, EC 4.3.3.7). Catalysed by 4-hydroxy-tetrahydrodipicolinate synthase: Pden_0704, Pden_3424, Pden_4753, Pden_4876.
4. (2S,4S)-4-Hydroxy-2,3,4,5-tetrahydrodipicolinate <=> 2,3,4,5-Tetrahydrodipicolinate. 2,3,4,5-Tetrahydrodipicolinate + NAD+ + H2O <=> (2S,4S)-4-Hydroxy-2,3,4,5-tetrahydrodipicolinate + NADH + H+ (R04198, EC 1.17.1.8). Catalysed by 4-hydroxy-tetrahydrodipicolinate reductase: Pden_2798. Alternatively: 2,3,4,5-Tetrahydrodipicolinate + NADP+ + H2O <=> (2S,4S)-4-Hydroxy-2,3,4,5-tetrahydrodipicolinate + NADPH + H+ (R04199, EC 1.17.1.8). Catalysed by 4-hydroxy-tetrahydrodipicolinate reductase: Pden_2798.
5. 2,3,4,5-Tetrahydrodipicolinate <=> LL-2,6-Diaminoheptanedioate. Reaction R07613. No gene is listed for this step.
6. LL-2,6-Diaminoheptanedioate <=> meso-2,6-Diaminoheptanedioate (R02735, EC 5.1.1.7). Catalysed by diaminopimelate epimerase: Pden_0395.
7. meso-2,6-Diaminoheptanedioate <=> L-Lysine. meso-2,6-Diaminoheptanedioate <=> L-Lysine + CO2 (R00451, EC 4.1.1.20). Catalysed by diaminopimelate decarboxylase: Pden_1290, Pden_2020.

[Ubiquinone biosynthesis, O2-independent, prokaryotes, chorismate (+ polyprenyl-PP) => ubiquinol (module M00989, partly present)]
1. Chorismate <=> 4-Hydroxybenzoate. Reaction R01302. No gene is listed for this step.
2. 4-Hydroxybenzoate + all-trans-Polyprenyl diphosphate <=> 4-Hydroxy-3-polyprenylbenzoate. all-trans-Polyprenyl diphosphate + 4-Hydroxybenzoate <=> 4-Hydroxy-3-polyprenylbenzoate + Diphosphate (R05000, EC 2.5.1.39). Catalysed by 4-hydroxybenzoate polyprenyltransferase: Pden_0625.
3. 4-Hydroxy-3-polyprenylbenzoate <=> 2-Polyprenylphenol. 2-Polyprenylphenol + CO2 <=> 4-Hydroxy-3-polyprenylbenzoate (R04985, EC 4.1.1.98). Catalysed by 4-hydroxy-3-polyprenylbenzoate decarboxylase: Pden_4226; flavin prenyltransferase: Pden_4225, Pden_4938.
4. 2-Polyprenylphenol <=> 2-Polyprenyl-6-hydroxyphenol. 2-Polyprenylphenol + Prephenate + Acceptor <=> 2-Polyprenyl-6-hydroxyphenol + Phenylpyruvate + CO2 + Reduced acceptor (R13439, EC 1.97.1.15). Catalysed by 2-(all-trans-polyprenyl)phenol 6-hydroxylase (prephenate) UbiU: Pden_4228; 2-(all-trans-polyprenyl)phenol 6-hydroxylase (prephenate) UbiV: Pden_4229.
5. 2-Polyprenyl-6-hydroxyphenol <=> 2-Polyprenyl-6-methoxyphenol. 2-Polyprenyl-6-hydroxyphenol + S-Adenosyl-L-methionine <=> 2-Polyprenyl-6-methoxyphenol + S-Adenosyl-L-homocysteine (R08769, EC 2.1.1.222). Catalysed by 2-polyprenyl-6-hydroxyphenyl methylase / 3-demethylubiquinone-9 3-methyltransferase: Pden_2589.
6. 2-Polyprenyl-6-methoxyphenol <=> 2-Methoxy-6-all-trans-polyprenyl-1,4-benzoquinol. 2-Polyprenyl-6-methoxyphenol + Prephenate + Acceptor <=> 2-Methoxy-6-all-trans-polyprenyl-1,4-benzoquinol + Phenylpyruvate + CO2 + Reduced acceptor (R13440, EC 1.97.1.15). Catalysed by 2-(all-trans-polyprenyl)phenol 6-hydroxylase (prephenate) UbiU: Pden_4228; 2-(all-trans-polyprenyl)phenol 6-hydroxylase (prephenate) UbiV: Pden_4229.
7. 2-Methoxy-6-all-trans-polyprenyl-1,4-benzoquinol <=> 5-Methoxy-2-methyl-3-(all-trans-polyprenyl)benzene-1,4-diol. S-Adenosyl-L-methionine + 2-Methoxy-6-all-trans-polyprenyl-1,4-benzoquinol <=> S-Adenosyl-L-homocysteine + 5-Methoxy-2-methyl-3-(all-trans-polyprenyl)benzene-1,4-diol (R09737, EC 2.1.1.201). Catalysed by demethylmenaquinone methyltransferase / 2-methoxy-6-polyprenyl-1,4-benzoquinol methylase: Pden_4511.
